Riboflavin metabolism in Bacteroidales bacterium UBA4181
Subsystem of 1950545.0 (lanl/friendlyNets), a genome-scale metabolic model of Bacteroidales bacterium UBA4181. It holds 10 reactions and 5 genes.
The model file names no subsystems; reactions are grouped by the subsystem or pathway that their identifiers have in BiGG, VMH, KEGG or MetaCyc, so a group may be only a fragment of its pathway.

1. D-ribulose 5-phosphate formate-lyase (L-3,4-dihydroxybutan-2-one 4-phosphate-forming) (rxn05040_c0), EC 4.1.99.12
   D-Ribulose5-phosphate → Formate + 3-4-dihydroxy-2-butanone4-phosphate + H+  (cytosol)
   Genes: MDA3822822.1

2. 5-amino-6-(D-ribitylamino)uracil butanedionetransferase (rxn03080_c0), EC 2.5.1.78
   4--1-D-Ribitylamino-5-aminouracil + 3-4-dihydroxy-2-butanone4-phosphate → 6-7-Dimethyl-8--1-D-ribityllumazine + 2 H2O + Phosphate + H+  (cytosol)
   Genes: MDA3821635.1

3. 6,7-Dimethyl-8-(1-D-ribityl)lumazine:6,7-dimethyl-8-(1-D-ribityl)lumazine 2,3-butanediyltransferase (rxn00048_c0), EC 2.5.1.9
   H+ + 2 6-7-Dimethyl-8--1-D-ribityllumazine → Riboflavin + 4--1-D-Ribitylamino-5-aminouracil  (cytosol)
   Genes: MDA3821530.1

4. ATP:riboflavin 5'-phosphotransferase (rxn00392_c0), EC 2.7.1.26
   Riboflavin + ATP → FMN + ADP + H+  (cytosol)
   Genes: MDA3823394.1

5. ATP:FMN adenylyltransferase (rxn00122_c0), EC 2.7.7.2
   ATP + FMN → PPi + FAD  (cytosol)
   Genes: MDA3823394.1

6. GTP 7,8-8,9-dihydrolase (diphosphate-forming) (rxn00300_c0), EC 3.5.4.25
   3 H2O + GTP → 2,5-Diamino-6-(5'-phosphoribosylamino)-4-pyrimidineone + PPi + Formate + 3 H+  (cytosol)
   Genes: MDA3822822.1

7. 2,5-Diamino-6-hydroxy-4-(5-phosphoribosylamino)-pyrimidine 2-aminohydrolase (rxn02475_c0), EC 3.5.4.26
   H2O + H+ + 2,5-Diamino-6-(5'-phosphoribosylamino)-4-pyrimidineone → 5-Amino-6--5-phosphoribosylaminouracil + NH3  (cytosol)
   Genes: MDA3821967.1

8. 5-amino-6-(5-phosphoribitylamino)uracil:NADP+ 1'-oxidoreductase (rxn02474_c0), EC 1.1.1.193
   5-Amino-6--5-phosphoribitylaminouracil + NADP ⇌ NADPH + H+ + 5-Amino-6--5-phosphoribosylaminouracil  (cytosol)
   Genes: MDA3821967.1

9. 2,5-diamino-6-(5-phospho-D-ribitylamino)pyrimidin-4(3H)-one:NAD+ 1'-oxidoreductase (rxn10504_c0), EC 1.1.1.302
   NADH + H+ + 2,5-Diamino-6-(5'-phosphoribosylamino)-4-pyrimidineone → NAD + 2,5-diamino-6-ribitylamino-4(3H)-pyrimidinone 5'-phosphate  (cytosol)

10. 2,5-diamino-6-ribitylamino-4(3H)-pyrimidinone 5'-phosphate deaminase (rxn10506_c0), EC 3.5.4.-
   2,5-diamino-6-ribitylamino-4(3H)-pyrimidinone 5'-phosphate + H2O + H+ → NH3 + 5-Amino-6--5-phosphoribitylaminouracil  (cytosol)
   Genes: MDA3821967.1

Genes: MDA3822822.1, MDA3823394.1, MDA3821635.1, MDA3821530.1, MDA3821967.1